AGORA2 Escherichia coli 2747800: Galactose metabolism
Organism: Escherichia coli 2747800
17 reactions and 23 genes.

1. galactose-6-phosphate isomerase, EC 5.3.1.26
   6-Phospho-D-galactose <=> D-Tagatose 6-phosphate  (cytosol)
   Genes: WP_000151734.1 or EC2747800_RS00285

2. Galactitol-1-phosphate dehydrogenase, EC 1.1.1.251
   Galactitol 1-phosphate + NAD+ <=> H+ + NADH + D-Tagatose 6-phosphate  (cytosol)
   Genes: (WP_000844201.1 or EC2747800_RS11895) or (EC2747800_RS11895 or WP_000844201.1)

3. galactonate dehydratase, EC 4.2.1.6
   D-Galactonate => 2-Dehydro-3-deoxy-D-galactonate + H2O  (cytosol)
   Genes: EC2747800_RS20405 or EC2747800_RS20405

4. 2-dehydro-3-deoxygalactonokinase, EC 2.7.1.58
   2-Dehydro-3-deoxy-D-galactonate + ATP => 2-Dehydro-3-deoxy-D-galactonate 6-phosphate + ADP + H+  (cytosol)
   Genes: EC2747800_RS20415

5. 2-dehydro-3-deoxy-6-phosphogalactonate aldolase, EC 4.1.2.21
   2-Dehydro-3-deoxy-D-galactonate 6-phosphate <=> Glyceraldehyde 3-phosphate + Pyruvate  (cytosol)
   Genes: EC2747800_RS20410 or (EC2747800_RS17630 or WP_071524591.1)

6. Tagatose-bisphosphate aldolase, EC 4.1.2.40
   D-Tagatose 1,6-biphosphate <=> Dihydroxyacetone phosphate + Glyceraldehyde 3-phosphate  (cytosol)
   Genes: EC2747800_RS18035

7. galactitol-1-phosphate:NAD+ oxidoreductase
   Galactitol 1-phosphate + NAD+ <=> L-Tagatose 6-phosphate + NADH  (cytosol)
   Genes: EC2747800_RS11895 or WP_000844201.1

8. 3-Ketolactose galactohydrolase
   3-Ketolactose + H2O <=> 3-Keto-beta-D-galactose + beta D-glucose  (cytosol)
   Genes: EC2747800_RS02145

9. b-galactosidase, EC 3.2.1.23
   H2O + Lactose => D-Galactose + D-glucose  (cytosol)
   Genes: EC2747800_RS02145 or EC2747800_RS02145

10. D-Galactose:NAD+ 1-oxidoreductase
   D-Galactose + H+ + NADH <=> galactitol + NAD+  (cytosol)
   Genes: WP_001058807.1

11. D-Galactose:NADP+ 1-Oxidoreductase, EC 1.1.1.21
   D-Galactose + H+ + NADPH <=> galactitol + NADP+  (cytosol)
   Genes: WP_001058807.1

12. Galactokinase, EC 2.7.1.6
   ATP + D-Galactose => ADP + D-galactopyranose 1-phosphate + H+  (cytosol)
   Genes: EC2747800_RS04130 or WP_000053415.1

13. Galactose-1-Phosphate Uridylyltransferase, EC 2.7.7.10, 2.7.7.64
   D-galactopyranose 1-phosphate + H+ + UTP <=> Diphosphate + UDP-D-galactose(2-)  (cytosol)
   Genes: EC2747800_RS04135 or WP_000191531.1

14. UDPglucose 4-Epimerase, EC 5.1.3.2
   UDPglucose <=> UDP-D-galactose(2-)  (cytosol)
   Genes: WP_001265443.1 or EC2747800_RS04140

15. UDPglucose-Hexose-1-Phosphate Uridylyltransferase, EC 2.7.7.12
   D-galactopyranose 1-phosphate + UDPglucose <=> D-Glucose 1-phosphate + UDP-D-galactose(2-)  (cytosol)

16. UTP-Glucose-1-Phosphate Uridylyltransferase, EC 2.7.7.9
   D-Glucose 1-phosphate + H+ + UTP <=> Diphosphate + UDPglucose  (cytosol)
   Genes: WP_000183073.1 or WP_000718995.1 or EC2747800_RS11610 or EC2747800_RS07320

17. 1,4-Lactone hydroxyacylhydrolase
   1,4-Lactone + H2O <=> 4-Hydroxyacid + H+  (cytosol)
   Genes: WP_000635545.1